Glycine, serine and threonine metabolism in Treponema pallidum subsp. pertenue
Subsystem of 168.12 (emmamglass/PATHGENN), a genome-scale metabolic model of Treponema pallidum subsp. pertenue. It holds 5 reactions and 5 genes.
The model file names no subsystems; reactions are grouped by the subsystem or pathway that their identifiers have in BiGG, VMH, KEGG or MetaCyc, so a group may be only a fragment of its pathway.
Gene identifiers with a prefix, such as kst:KSMBR1_4022, appear to be sequence matches in KEGG and can belong to other species.

1. L-O-Phosphoserine phosphohydrolase, EC 3.1.3.3
   phosphoserine + H2O → L-Serine + Phosphate  (cytosol)
   Genes: kst:KSMBR1_4022

2. 5,10-Methylenetetrahydrofolate:glycine hydroxymethyltransferase, EC 2.1.2.1
   Tetrahydrofolate + L-Serine ⇌ Glycine + 5-10-Methylenetetrahydrofolate + H2O  (cytosol)
   Genes: fnc:HMPREF0946_01282 or tpw:TPANIC_0329

3. L-Serine Hydro-Lyase (Adding Hydrogen Sulfide, L-Cysteine-Forming), EC 4.2.1.22
   L-Serine + H+ + H2S ⇌ H2O + L-Cysteine  (cytosol)

4. Aspartate-Semialdehyde Dehydrogenase, EC 1.2.1.11
   4-Phospho-L-aspartate + NADPH + H+ ⇌ L-Aspartate4-semialdehyde + NADP + Phosphate  (cytosol)
   Genes: kci:CKCE_0405

5. Creatine amidinohydrolase, EC 3.5.3.3
   Creatine + H2O → Urea + Sarcosine  (cytosol)
   Genes: cter:A606_03785